Glyoxylate and dicarboxylate metabolism in Emticicia oligotrophica (strain DSM 17448 / GPTSA100-15)
Subsystem of Path2Models BMID000000142553, a genome-scale metabolic model of Emticicia oligotrophica (strain DSM 17448 / GPTSA100-15). It holds 20 reactions and 25 genes.
The model assigns no subsystems; reactions are grouped by the KEGG pathway of their KEGG reaction, so a group may be only a fragment of its pathway. Arrows are two-way because the pipeline did not curate directions.

1. isocitrate hydro-lyase (cis-aconitate-forming), EC 4.2.1.3
   H2O + cis-aconitate(3-) <=> isocitrate(3-)  (intracellular)
   Genes: Emtol_4064
   KEGG R01900

2. isocitrate glyoxylate-lyase (succinate-forming), EC 4.1.3.1
   isocitrate(3-) <=> succinate(2-) + glyoxylate  (intracellular)
   Genes: Emtol_0634
   KEGG R00479

3. acetyl-CoA:glyoxylate C-acetyltransferase (thioester-hydrolysing, carboxymethyl-forming), EC 2.3.3.9, 4.1.3.2
   H2O + acetyl-CoA(4-) + glyoxylate <=> H(+) + CoA + (S)-malate  (intracellular)
   Genes: Emtol_0635
   KEGG R00472

4. (S)-malate:NAD+ oxidoreductase, EC 1.1.1.299, 1.1.1.37, 1.1.1.38
   H(+) + NADH(2-) + oxaloacetate <=> NAD(+) + (S)-malate  (intracellular)
   Genes: Emtol_3421
   KEGG R00342

5. glycine synthase, EC 1.4.4.2, 1.8.1.4, 2.1.2.10
   glycine + (6S)-5,6,7,8-tetrahydrofolate + NAD(+) <=> NADH(2-) + CO(2) + NH4(+) + (6R)-5,10-methylenetetrahydrofolate  (intracellular)
   Genes: Emtol_3913 or Emtol_1768
   KEGG R01221

6. 5,10-Methylenetetrahydrofolate:glycine hydroxymethyltransferase, EC 2.1.2.1
   (6R)-5,10-methylenetetrahydrofolate + H2O + glycine <=> L-serine + (6S)-5,6,7,8-tetrahydrofolate  (intracellular)
   Genes: Emtol_2706 or Emtol_1768
   KEGG R00945

7. L-Serine:glyoxylate aminotransferase, EC 2.6.1.45
   L-serine + glyoxylate <=> glycine + 3-hydroxypyruvate  (intracellular)
   Genes: Emtol_2706
   KEGG R00588

8. hydroxypyruvate aldose-ketose-isomerase, EC 5.3.1.22
   3-hydroxypyruvate <=> 2-hydroxy-3-oxopropanoate  (intracellular)
   Genes: Emtol_0693 or Emtol_1250 or Emtol_1617
   KEGG R01394

9. 10-Formyltetrahydrofolate amidohydrolase, EC 3.5.1.10
   H2O + 10-formyltetrahydrofolate(2-) <=> H(+) + formate + (6S)-5,6,7,8-tetrahydrofolate  (intracellular)
   Genes: Emtol_1656
   KEGG R00944

10. L-Glutamate:ammonia ligase (ADP-forming), EC 6.3.1.2
   H(+) + L-glutamine zwitterion + ADP + phosphate <=> NH4(+) + ATP + L-glutamate  (intracellular)
   Genes: Emtol_1403 or Emtol_4112 or Emtol_4115
   KEGG R00253

11. 4-hydroxy-2-oxoglutarate glyoxylate-lyase (pyruvate-forming), EC 4.1.1.3, 4.1.2.14, 4.1.3.16
   pyruvate + glyoxylate <=> 4-hydroxy-2-oxoglutarate(2-)  (intracellular)
   Genes: Emtol_1571
   KEGG R00470

12. citrate hydro-lyase (cis-aconitate-forming), EC 4.2.1.3, 4.2.1.4
   H2O + cis-aconitate(3-) <=> citrate  (intracellular)
   Genes: Emtol_4064
   KEGG R01325

13. acetyl-CoA:oxaloacetate C-acetyltransferase (thioester-hydrolysing), EC 2.3.3.1, 2.3.3.3, 4.1.3.7
   H2O + acetyl-CoA(4-) + oxaloacetate <=> H(+) + CoA + citrate  (intracellular)
   Genes: Emtol_3328
   KEGG R00351

14. Acetyl-CoA:acetyl-CoA C-acetyltransferase, EC 2.3.1.16, 2.3.1.9
   CoA + acetoacetyl-CoA(4-) <=> 2 acetyl-CoA(4-)  (intracellular)
   Genes: Emtol_1344 or Emtol_4121
   KEGG R00238

15. ATP:(R)-glycerate 3-phosphotransferase, EC 2.7.1.31
   H(+) + 3-phospho-D-glycerate + ADP <=> D-glycerate + ATP  (intracellular)
   Genes: Emtol_4316
   KEGG R01514

16. (R)-Methylmalonyl-CoA CoA-carbonylmutase, EC 5.4.99.2
   succinyl-CoA(5-) <=> (R)-methylmalonyl-CoA(5-)  (intracellular)
   Genes: Emtol_0827 or Emtol_4317
   KEGG R00833

17. Methylmalonyl-CoA epimerase, EC 5.1.99.1
   (R)-methylmalonyl-CoA(5-) <=> (S)-methylmalonyl-CoA(5-)  (intracellular)
   Genes: Emtol_0458
   KEGG R02765

18. Propanoyl-CoA:carbon-dioxide ligase (ADP-forming), EC 6.4.1.3
   H(+) + (S)-methylmalonyl-CoA(5-) + ADP + phosphate <=> ATP + bicarbonate + propionyl-CoA(4-)  (intracellular)
   Genes: Emtol_0630
   KEGG R01859

19. (2S)-ethylmalonyl-CoA epimerase, EC 5.1.99.1
   (2S)-ethylmalonyl-CoA <=> (S)-ethylmalonyl-CoA  (intracellular)
   Genes: Emtol_0458
   KEGG R09979

20. D-Ribulose 1,5-bisphosphate oxygenase, EC 4.1.1.-, 4.1.1.39
   2 H(+) + 3-phospho-D-glycerate + 2-phosphonatoglycolate(3-) <=> D-ribulose 1,5-bisphosphate(4-) + dioxygen  (intracellular)
   Genes: Emtol_1880 or Emtol_3575
   KEGG R03140